L-histidine biosynthesis in Antarctobacter heliothermus
Subsystem of Antarctobacter_heliothermus (AuReMe/HoloInteract), a genome-scale metabolic model of Antarctobacter heliothermus. It holds 8 reactions and 11 genes.
The model file names no subsystems; reactions are grouped by the subsystem or pathway that their identifiers have in BiGG, VMH, KEGG or MetaCyc, so a group may be only a fragment of its pathway.

1. Phosphoribosyl-ATP pyrophosphohydrolase (HISTPRATPHYD-RXN)
   1-(5-phospho-β-D-ribosyl)-ATP + H2O -> 1-(5-phospho-β-D-ribosyl)-AMP + diphosphate + H+  (cytosol)
   Genes: BSI__Pflu_U_BE1__k141_142421_5

2. 1-(5-phospho-D-ribosyl)-AMP 1,6-hydrolase (HISTCYCLOHYD-RXN)
   1-(5-phospho-β-D-ribosyl)-AMP + H2O -> 1-(5-phospho-β-D-ribosyl)-5-[(5-phosphoribosylamino)methylideneamino]imidazole-4-carboxamide  (cytosol)
   Genes: BSI__Pflu_U_BE1__k141_142421_5

3. N-(5'-Phospho-D-ribosylformimino)-5-amino-1- (PRIBFAICARPISOM-RXN)
   1-(5-phospho-β-D-ribosyl)-5-[(5-phosphoribosylamino)methylideneamino]imidazole-4-carboxamide -> phosphoribulosylformimino-AICAR-phosphate  (cytosol)
   Genes: BSI__Pflu_U_BE1__k141_92152_3

4. imidazoleglycerol-phosphate synthase (GLUTAMIDOTRANS-RXN)
   phosphoribulosylformimino-AICAR-phosphate + L-glutamine -> H+ + L-glutamate + D-erythro-1-(imidazol-4-yl)-glycerol 3-phosphate + 5-amino-1-(5-phospho-D-ribosyl)imidazole-4-carboxamide  (cytosol)
   Genes: BSI__Pflu_U_BE1__k141_92152_1

5. D-erythro-1-(Imidazol-4-yl)glycerol 3-phosphate hydro-lyase (IMIDPHOSDEHYD-RXN)
   D-erythro-1-(imidazol-4-yl)-glycerol 3-phosphate -> 3-(imidazol-4-yl)-2-oxopropyl phosphate + H2O  (cytosol)
   Genes: BSI__Pflu_U_BE1__k141_181076_5

6. 5-Amino-2-oxopentanoate:2-oxoglutarate aminotransferase (HISTAMINOTRANS-RXN)
   L-histidinol phosphate + 2-oxoglutarate <-> 3-(imidazol-4-yl)-2-oxopropyl phosphate + L-glutamate  (cytosol)
   Genes: (BSI__Pflu_U_BE1__k141_139813_2) or (BSI__Pflu_U_BE1__k141_181076_5) or (BSI__Pflu_U_BE1__k141_128325_3) or (BSI__Pflu_U_BE1__k141_85918_18) or (BSI__Pflu_U_BE1__k141_194012_1)

7. L-Histidinol-phosphate phosphohydrolase (HISTIDPHOS-RXN)
   L-histidinol phosphate + H2O -> histidinol + phosphate  (cytosol)
   Genes: (BSI__Pflu_U_BE1__k141_111844_5) or (BSI__Pflu_U_BE1__k141_181076_5) or (BSI__Pflu_U_BE1__k141_34265_4)

8. 1-(5-Phospho-D-ribosyl)-ATP:pyrophosphate phosphoribosyl-transferase (ATPPHOSPHORIBOSYLTRANS-RXN)
   1-(5-phospho-β-D-ribosyl)-ATP + diphosphate <-> ATP + 5-phospho-α-D-ribose 1-diphosphate  (cytosol)
   Genes: BSI__Pflu_U_BE1__k141_144278_6

Genes: BSI__Pflu_U_BE1__k141_142421_5, BSI__Pflu_U_BE1__k141_92152_3, BSI__Pflu_U_BE1__k141_111844_5, BSI__Pflu_U_BE1__k141_181076_5, BSI__Pflu_U_BE1__k141_34265_4, BSI__Pflu_U_BE1__k141_92152_1, BSI__Pflu_U_BE1__k141_139813_2, BSI__Pflu_U_BE1__k141_128325_3, BSI__Pflu_U_BE1__k141_85918_18, BSI__Pflu_U_BE1__k141_194012_1, BSI__Pflu_U_BE1__k141_144278_6